Path2Models BMID000000142042: Glyoxylate and dicarboxylate metabolism
Organism: Streptococcus gallolyticus (strain UCN34)
10 reactions and 8 genes.
The model assigns no subsystems; reactions are grouped by the KEGG pathway of their KEGG reaction, so a group may be only a fragment of its pathway. Arrows are two-way because the pipeline did not curate directions.

1. isocitrate hydro-lyase (cis-aconitate-forming), EC 4.2.1.3
   H2O + cis-aconitate(3-) <-> isocitrate(3-)  (intracellular)
   Genes: GALLO_0707

2. citrate hydro-lyase (cis-aconitate-forming), EC 4.2.1.3, 4.2.1.4
   H2O + cis-aconitate(3-) <-> citrate  (intracellular)
   Genes: GALLO_0707

3. acetyl-CoA:oxaloacetate C-acetyltransferase (thioester-hydrolysing), EC 2.3.3.1, 2.3.3.3, 4.1.3.7
   H2O + acetyl-CoA(4-) + oxaloacetate <-> H(+) + CoA + citrate  (intracellular)
   Genes: GALLO_0708

4. (S)-malate:NAD+ oxidoreductase, EC 1.1.1.299, 1.1.1.37, 1.1.1.38
   H(+) + NADH(2-) + oxaloacetate <-> NAD(+) + (S)-malate  (intracellular)
   Genes: GALLO_1129

5. L-Glutamate:ammonia ligase (ADP-forming), EC 6.3.1.2
   H(+) + L-glutamine zwitterion + ADP + phosphate <-> NH4(+) + ATP + L-glutamate  (intracellular)
   Genes: GALLO_1992

6. ATP:(R)-glycerate 3-phosphotransferase, EC 2.7.1.31
   H(+) + 3-phospho-D-glycerate + ADP <-> D-glycerate + ATP  (intracellular)
   Genes: GALLO_1460

7. 4-hydroxy-2-oxoglutarate glyoxylate-lyase (pyruvate-forming), EC 4.1.1.3, 4.1.2.14, 4.1.3.16
   pyruvate + glyoxylate <-> 4-hydroxy-2-oxoglutarate(2-)  (intracellular)
   Genes: GALLO_2115

8. 2-Phosphoglycolate phosphohydrolase, EC 3.1.3.18
   H2O + 2-phosphonatoglycolate(3-) <-> glycolate + phosphate  (intracellular)
   Genes: GALLO_2242

9. 5,10-Methylenetetrahydrofolate:glycine hydroxymethyltransferase, EC 2.1.2.1
   (6R)-5,10-methylenetetrahydrofolate + H2O + glycine <-> L-serine + (6S)-5,6,7,8-tetrahydrofolate  (intracellular)
   Genes: GALLO_1038

10. L-Serine:glyoxylate aminotransferase, EC 2.6.1.45
   L-serine + glyoxylate <-> glycine + 3-hydroxypyruvate  (intracellular)
   Genes: GALLO_1038